Organism: Homo sapiens
Category: Metabolite Pathway / Metabolic

Description:
A triglyceride (TG, triacylglycerol, TAG, or triacylglyceride) is an ester derived from glycerol and three fatty acids. Triglycerides are the main constituents of body fat in humans and other animals, as well as vegetable fat. They are also present in the blood to enable the bidirectional transference of adipose fat and blood glucose from the liver, and are a major component of human skin oils. (Wikipedia) De novo biosynthesis of triglycerides is also known as the phosphatidic acid pathway, and it is mainly associated with the liver and adipose tissue. All membrane-localized enzymes are coloured dark green in the image. First, dihydroxyacetone phosphate (or glycerone phosphate) from glycolysis is used by the cytosolic enzyme glycerol-3-phosphate dehydrogenase [NAD(+)] to synthesize sn-glycerol 3-phosphate. Second, the mitochondrial outer membrane enzyme glycerol-3-phosphate acyltransferase esterifies an acyl-group to the sn-1 position of sn-glycerol 3-phosphate to form 1-acyl-sn-glycerol 3-phosphate (lysophosphatidic acid or LPA). The next three steps are localized to the endoplasmic reticulum membrane. The enzyme 1-acyl-sn-glycerol-3-phosphate acyltransferase converts LPA into phosphatidic acid (1,2-diacyl-sn-glycerol 3-phosphate) by esterifying an acyl-group to the sn-2 position of the glycerol backbone. Next, magnesium-dependent phosphatidate phosphatase catalyzes the conversion of phosphatidic acid into diacylglycerol. Last, the enzyme diacylglycerol O-acyltransferase synthesizes triacylglycerol from diacylglycerol and a fatty acyl-CoA.

Proteins:
Glycerol-3-phosphate acyltransferase 1, mitochondrial (GPAM, Q9HCL2); Glycerol-3-phosphate dehydrogenase [NAD(+)], cytoplasmic (GPD1, P21695); 1-acyl-sn-glycerol-3-phosphate acyltransferase alpha (AGPAT1, Q99943); Diacylglycerol O-acyltransferase 1 (DGAT1, O75907); Phosphatidate phosphatase LPIN1 (LPIN1, Q14693)

Metabolites:
Coenzyme A; DG(20:4(8Z,11Z,14Z,17Z)/20:1(11Z)/0:0); Dihydroxyacetone phosphate; Docosahexaenoyl-CoA; Eicosatetraenoyl-CoA; Glycerol 3-phosphate; Gondoyl-CoA; Hydrogen Ion; LPA(20:4(8Z,11Z,14Z,17Z)/0:0); NAD; NADH; PA(20:4(8Z,11Z,14Z,17Z)/20:1(11Z)); Phosphate; TG(20:4(8Z,11Z,14Z,17Z)/20:1(11Z)/22:6(4Z,7Z,10Z,13Z,16Z,19Z)); Water

Reactions:
1. NADH + Dihydroxyacetone phosphate + Hydrogen Ion => NAD + Glycerol 3-phosphate; catalysed by Glycerol-3-phosphate dehydrogenase [NAD(+)], cytoplasmic (GPD1)
2. Eicosatetraenoyl-CoA + Glycerol 3-phosphate => Coenzyme A + LPA(20:4(8Z,11Z,14Z,17Z)/0:0); catalysed by Glycerol-3-phosphate acyltransferase 1, mitochondrial (GPAM)
3. Gondoyl-CoA + LPA(20:4(8Z,11Z,14Z,17Z)/0:0) => Coenzyme A + PA(20:4(8Z,11Z,14Z,17Z)/20:1(11Z)); catalysed by 1-acyl-sn-glycerol-3-phosphate acyltransferase alpha (AGPAT1)
4. Water + PA(20:4(8Z,11Z,14Z,17Z)/20:1(11Z)) => DG(20:4(8Z,11Z,14Z,17Z)/20:1(11Z)/0:0) + Phosphate; catalysed by Phosphatidate phosphatase LPIN1 (LPIN1)
5. Docosahexaenoyl-CoA + DG(20:4(8Z,11Z,14Z,17Z)/20:1(11Z)/0:0) => Coenzyme A + TG(20:4(8Z,11Z,14Z,17Z)/20:1(11Z)/22:6(4Z,7Z,10Z,13Z,16Z,19Z)); catalysed by Diacylglycerol O-acyltransferase 1 (DGAT1)

Linked pathways:
Glycolysis via Dihydroxyacetone phosphate

References:
PMID 18238778, PMID 21873652, PMID 16214399, PMID 8944226, PMID 24549054, PMID 7772607, PMID 14702039, PMID 17974005

Pathway: De Novo Triacylglycerol Biosynthesis TG(20:4(8Z,11Z,14Z,17Z)/20:1(11Z)/22:6(4Z,7Z,10Z,13Z,16Z,19Z)) (SMP0025950, PW026825)